Path2Models BMID000000140636: Cysteine and methionine metabolism
Organism: Bacteroides vulgatus (strain ATCC 8482 / DSM 1447 / NCTC 11154)
34 reactions and 40 genes.
The model assigns no subsystems; reactions are grouped by the KEGG pathway of their KEGG reaction, so a group may be only a fragment of its pathway. Arrows are two-way because the pipeline did not curate directions.

1. ATP:L-aspartate 4-phosphotransferase (MNXR861_i), EC 2.7.2.4
   ATP + L-aspartate(1-) ⇌ 4-phosphonato-L-aspartic acid(2-) + ADP  (intracellular)
   Genes: thrA or BVU_RS19340 or MetaCyc_GH96_2046_MONOMER or MetaCyc_GH96_3252_MONOMER or MetaCyc_GH96_3846_MONOMER

2. L-Aspartate-4-semialdehyde:NADP+ oxidoreductase (phosphorylating) (MNXR832_i), EC 1.2.1.11
   H(+) + 4-phosphonato-L-aspartic acid(2-) + NADPH ⇌ L-aspartate 4-semialdehyde + NADP(+) + phosphate  (intracellular)
   Genes: BVU_RS01045 or MetaCyc_GH96_205_MONOMER

3. L-Homoserine:NAD+ oxidoreductase (MNXR3044_i), EC 1.1.1.3
   H(+) + NADH(2-) + L-aspartate 4-semialdehyde ⇌ L-homoserine zwitterion + NAD(+)  (intracellular)
   Genes: thrA

4. L-homoserine:NADP+ oxidoreductase (MNXR3045_i), EC 1.1.1.3
   H(+) + L-aspartate 4-semialdehyde + NADPH ⇌ L-homoserine zwitterion + NADP(+)  (intracellular)
   Genes: thrA or MetaCyc_GH96_2046_MONOMER

5. Succinyl-CoA:L-homoserine O-succinyltransferase (MNXR3051_i), EC 2.3.1.46
   CoA + O-succinyl-L-homoserinate(1-) ⇌ L-homoserine zwitterion + succinyl-CoA(5-)  (intracellular)
   Genes: metA

6. Acetyl-CoA:L-homoserine O-acetyltransferase (MNXR3046_i), EC 2.3.1.31
   CoA + O-acetyl-L-homoserine zwitterion ⇌ acetyl-CoA(4-) + L-homoserine zwitterion  (intracellular)

7. acetyl-CoA:L-serine O-acetyltransferase (MNXR4808_i), EC 2.3.1.30
   CoA + O-acetyl-L-serine zwitterion ⇌ acetyl-CoA(4-) + L-serine  (intracellular)
   Genes: BVU_RS03515 or BVU_RS05520 or BVU_RS07845 or MetaCyc_GH96_687_MONOMER or MetaCyc_GH96_1089_MONOMER

8. L-Serine hydro-lyase (MNXR4815_i), EC 4.3.1.17
   2-aminoacrylic acid + H2O ⇌ L-serine  (intracellular)
   Genes: BVU_RS12305

9. L-serine hydro-lyase (adding homocysteine; L-cystathionine-forming) (MNXR1363_i), EC 4.2.1.22
   H2O + L-cystathionine dizwitterion ⇌ homocysteine zwitterion + L-serine  (intracellular)
   Genes: MetaCyc_GH96_401_MONOMER

10. 5-Methyltetrahydrofolate:L-homocysteine S-methyltransferase (MNXR3495_i), EC 2.1.1.13, 2.1.1.14
   L-methionine zwitterion + (6S)-5,6,7,8-tetrahydrofolate ⇌ homocysteine zwitterion + 5-methyltetrahydrofolate(2-)  (intracellular)
   Genes: metH or MetaCyc_GH96_2252_MONOMER or MetaCyc_GH96_2523_MONOMER

11. L-cystathionine L-homocysteine-lyase (deaminating; pyruvate-forming) (MNXR1361_i), EC 4.4.1.8
   H2O + L-cystathionine dizwitterion ⇌ homocysteine zwitterion + NH4(+) + pyruvate  (intracellular)
   Genes: BVU_RS10460 or BVU_RS20945 or MetaCyc_GH96_2704_MONOMER

12. S-(5-deoxy-D-ribos-5-yl)-L-homocysteine homocysteine-lyase [(4S)-4,5-dihydroxypentan-2,3-dione-forming] (MNXR4623_i), EC 4.4.1.21
   homocysteine zwitterion + (S)-4,5-dihydroxypentane-2,3-dione ⇌ S-(5-deoxy-D-ribos-5-yl)-L-homocysteine zwitterion  (intracellular)
   Genes: BVU_RS04535 or MetaCyc_GH96_893_MONOMER

13. S-Adenosyl-L-homocysteine homocysteinylribohydrolase (MNXR579_i), EC 3.2.2.9
   adenine + S-(5-deoxy-D-ribos-5-yl)-L-homocysteine zwitterion ⇌ S-adenosyl-L-homocysteine + H2O  (intracellular)
   Genes: BVU_RS04530 or MetaCyc_GH96_892_MONOMER

14. S-Adenosyl-L-methionine:L-homocysteine S-methyltransferase (MNXR2929_i), EC 2.1.1.-, 2.1.1.10
   H(+) + S-adenosyl-L-homocysteine + L-methionine zwitterion ⇌ homocysteine zwitterion + S-adenosyl-L-methionine  (intracellular)
   Genes: metH

15. ATP:L-methionine S-adenosyltransferase (MNXR3487_i), EC 2.5.1.6
   H2O + ATP + L-methionine zwitterion ⇌ diphosphate(3-) + S-adenosyl-L-methionine + phosphate  (intracellular)
   Genes: metK or MetaCyc_GH96_1181_MONOMER

16. S-Adenosyl-L-methionine:DNA (cytosine-5-)-methyltransferase (MNXR59724_i), EC 2.1.1.37
   H(+) + a DNA 5-methylcytosine + S-adenosyl-L-homocysteine ⇌ DNA-Cytosines + S-adenosyl-L-methionine  (intracellular)
   Genes: MetaCyc_GH96_2105_MONOMER or MetaCyc_GH96_2106_MONOMER

17. O-acetyl-L-homoserine:hydrogen sulfide S-(3-amino-3-carboxypropyl)transferase (MNXR30666_i), EC 2.5.1.49, 4.2.99.10, 4.2.99.8
   O-acetyl-L-homoserine zwitterion + hydrogen sulfide ⇌ homocysteine zwitterion + acetate  (intracellular)
   Genes: BVU_RS03900 or BVU_RS13630 or MetaCyc_GH96_767_MONOMER or MetaCyc_GH96_2704_MONOMER

18. O3-acetyl-L-serine:hydrogen-sulfide 2-amino-2-carboxyethyltransferase (MNXR30965_i), EC 2.5.1.47, 2.5.1.49, 2.5.1.65, 4.2.99.8
   acetate + L-cysteine zwitterion ⇌ O-acetyl-L-serine zwitterion + hydrogen sulfide  (intracellular)
   Genes: cysK or MetaCyc_GH96_401_MONOMER

19. O3-Acetyl-L-serine acetate-lyase (adding hydrogen sulfide) (MNXR1354_i), EC 2.5.1.47, 2.5.1.48
   H(+) + S-sulfo-L-cysteine + acetate ⇌ trioxidosulfanidosulfate(1-) + O-acetyl-L-serine zwitterion  (intracellular)
   Genes: MetaCyc_GH96_401_MONOMER

20. O-acetyl-L-homoserine acetate-lyase (L-homocysteine forming) (MNXR14935_i), EC 2.5.1.49
   H(+) + thioredoxin + trioxidosulfanidosulfate(1-) + O-acetyl-L-homoserine zwitterion ⇌ homocysteine zwitterion + thioredoxin disulfide + acetate + HSO(3)(-)  (intracellular)
   Genes: BVU_RS03900 or BVU_RS13630

21. Trimethylaminoacetate:L-homosysteine S-methyltransferase (MNXR949_i), EC 2.1.1.5
   homocysteine zwitterion + betaine ⇌ N,N-dimethylglycine zwitterion + L-methionine zwitterion  (intracellular)
   Genes: metH

22. 5-Methyltetrahydropteroyltri-L-glutamate:L-homocysteine S-methyltransferase (MNXR7613_i), EC 2.1.1.14
   homocysteine zwitterion + 5-methyltetrahydropteroyltri-L-glutamate(4-) ⇌ tetrahydropteroyltri-L-glutamate(4-) + L-methionine zwitterion  (intracellular)
   Genes: metH

23. L-Cysteine hydrogen-sulfide-lyase (deaminating; pyruvate-forming) (MNXR32753_i), EC 4.1.99.1, 4.4.1.1, 4.4.1.8
   H2O + L-cysteine zwitterion ⇌ H(+) + NH4(+) + pyruvate + hydrogen sulfide  (intracellular)
   Genes: BVU_RS10460 or BVU_RS20945

24. L-Cystine L-Cysteine-lyase (deaminating) (MNXR1351_i), EC 4.4.1.1, 4.4.1.8
   H2O + L-cystine zwitterion ⇌ NH4(+) + pyruvate + 3-disulfanyl-L-alanine zwitterion  (intracellular)
   Genes: BVU_RS10460 or BVU_RS20945

25. L-cystathionine cysteine-lyase (deaminating; 2-oxobutanoate-forming) (MNXR1358_i), EC 4.4.1.1
   H2O + L-cystathionine dizwitterion ⇌ NH4(+) + 2-oxobutanoate + L-cysteine zwitterion  (intracellular)
   Genes: MetaCyc_GH96_401_MONOMER

26. L-cysteine:2-oxoglutarate aminotransferase (MNXR1357_i), EC 2.6.1.1
   2-oxoglutarate + L-cysteine zwitterion ⇌ 3-mercaptopyruvate + glutamate(1-)  (intracellular)
   Genes: BVU_RS00730 or BVU_RS19385

27. L-Cysteine:2-oxoglutarate aminotransferase (MNXR30967_i), EC 2.6.1.1, 2.6.1.3
   2-oxoglutarate + L-cysteine zwitterion ⇌ 3-mercaptopyruvate + L-glutamate  (intracellular)
   Genes: BVU_RS00730 or BVU_RS19385

28. L-cysteate:2-oxoglutarate aminotransferase (MNXR31786_i), EC 2.6.1.1
   2-oxoglutarate + L-cysteate(1-) ⇌ 3-sulfonatopyruvate(2-) + L-glutamate  (intracellular)
   Genes: BVU_RS00730 or BVU_RS19385 or MetaCyc_GH96_144_MONOMER or MetaCyc_GH96_2270_MONOMER or MetaCyc_GH96_2259_MONOMER or MetaCyc_GH96_3855_MONOMER

29. 3-sulfino-L-alanine:2-oxoglutarate aminotransferase (MNXR54915_i), EC 2.6.1.-, 2.6.1.1
   2-oxoglutarate + 3-sulfino-L-alanine ⇌ 3-sulfinyl-pyruvate + L-glutamate  (intracellular)
   Genes: BVU_RS00730 or BVU_RS19385

30. O-Succinyl-L-homoserine succinate-lyase (adding cysteine) (MNXR4843_i), EC 2.5.1.48, 4.2.99.9
   H(+) + succinate(2-) + L-cystathionine dizwitterion ⇌ L-cysteine zwitterion + O-succinyl-L-homoserinate(1-)  (intracellular)
   Genes: MetaCyc_GH96_2704_MONOMER

31. Methylthioadenosine methylthioribohydrolase (MNXR55735_i), EC 3.2.2.16, 3.2.2.9
   adenine + 5-S-methyl-5-thio-alpha-D-ribofuranose ⇌ 5'-S-methyl-5'-thioadenosine + H2O  (intracellular)
   Genes: BVU_RS04530 or MetaCyc_GH96_892_MONOMER

32. S-methyl-5'-thioadenosine:phosphate S-methyl-5-thio-alpha-D-ribosyl-transferase (MNXR3639_i), EC 2.4.2.28
   adenine + S-methyl-5-thio-alpha-D-ribose 1-phosphate(2-) ⇌ 5'-S-methyl-5'-thioadenosine + phosphate  (intracellular)
   Genes: MetaCyc_GH96_892_MONOMER

33. 3-Sulfino-L-alanine 4-carboxy-lyase (MNXR1355_i), EC 4.1.1.12
   H(+) + 3-sulfino-L-alanine ⇌ L-alanine zwitterion + sulfur dioxide  (intracellular)
   Genes: BVU_RS11395

34. 5-Methylthio-5-deoxy-D-ribose-1-phosphate ketol-isomerase (MNXR3650_i), EC 5.3.1.23
   S-methyl-5-thio-alpha-D-ribose 1-phosphate(2-) ⇌ S-methyl-5-thio-D-ribulose 1-phosphate(2-)  (intracellular)